One subsystem of AGORA2 Streptococcus agalactiae FSL S3 128, a genome-scale metabolic model of Streptococcus agalactiae FSL S3 128, version 2.01: 5 reactions and 7 genes.

reaction | equation | compartment | EC | gene rule | PMID
3-Ethylmalate glyoxylate-lyase (CoA-butanoylating) | 3-Ethylmalate + CoA + H+ <-> Butanoyl-CoA + glyoxylate + H2O | cytosol | - | WP_000586353.1 | -
Glycolate dehydrogenase (NAD) | glyoxylate + H+ + NADH -> glycolate + NAD+ | cytosol | 1.1.1.26 | (SAG0033_RS0100050 and SAG0033_RS0100050) or SAG0033_RS0100050 | -
Glycolate Dehydrogenase (NADP) | glyoxylate + H+ + NADPH -> glycolate + NADP+ | cytosol | 1.1.1.79 | SAG0033_RS0100050 and SAG0033_RS0100050 | -
Glycoaldehyde:CO2 ligase | CO2 + glycolaldehyde -> H+ + 3-hydroxypyruvate | cytosol | 4.1.1.40 | SAG0033_RS0100920 or WP_000660664.1 | -
hydroxypyruvate isomerase | 3-hydroxypyruvate <-> 2-Hydroxy-3-oxopropanoate | cytosol | 5.3.1.22 | WP_000686159.1 or WP_000686152.1 or WP_000974604.1 | -

Genes: WP_000586353.1, SAG0033_RS0100920, WP_000660664.1, SAG0033_RS0100050, WP_000686159.1, WP_000686152.1, WP_000974604.1

Subsystem: Glyoxylate and dicarboxylate metabolism